One subsystem of Gut microbiome atlas model msp_0186, a genome-scale metabolic model of [Clostridium] sp. CAG:299 (metagenomic species pangenome msp_0186): 5 reactions.
The model file names no subsystems; reactions are grouped by the subsystem or pathway that their identifiers have in BiGG, VMH, KEGG or MetaCyc, so a group may be only a fragment of its pathway.

1. Selenomethionine methanethiol-lyase (deaminating), EC 4.4.1.11
   H2O + Selenomethionine ⇌ NH3 + 2-Oxobutyrate + Methaneselenol  (cytosol)

2. Selenocystathionine L-homocysteine-lyase (deaminating), EC 4.4.1.8
   H2O + Selenocystathionine → NH3 + Pyruvate + Selenohomocysteine  (cytosol)

3. Hydrogen selenide:NADP+ oxidoreductase, EC 1.8.1.-
   3 NADPH + 3 H+ + Selenite → 3 H2O + 3 NADP + Selenide  (cytosol)

4. ATP:selenide, water phosphotransferase, EC 2.7.9.3
   H2O + ATP + Selenide ⇌ Phosphate + AMP + 2 H+ + Selenophosphate  (cytosol)

5. selenocysteine synthase, EC 2.9.1.1
   2 H+ + Selenophosphate + L-Seryl-tRNA(Sec) ⇌ Phosphate + L-Selenocysteinyl-tRNA(Sec)  (cytosol)

Subsystem: Selenocompound metabolism